Cardiolipin Biosynthesis CL(22:5(7Z,10Z,13Z,16Z,19Z)/16:0/22:5(4Z,7Z,10Z,13Z,16Z)/22:5(7Z,10Z,13Z,16Z,19Z)) (SMP0683694)

Organism: Rattus norvegicus
Category: Metabolite Pathway / Metabolic

Description:
Cardiolipin (CL) is an important component of the inner mitochondrial membrane where it constitutes about 20% of the total lipid composition. It is essential for the optimal function of numerous enzymes that are involved in mitochondrial energy metabolism (Wikipedia). Cardiolipin biosynthesis occurs mainly in the mitochondria, but there also exists an alternative synthesis route for CDP-diacylglycerol that takes place in the endoplasmic reticulum. This second route may supplement this pathway. All membrane-localized enzymes are coloured dark green in the image. First, dihydroxyacetone phosphate (or glycerone phosphate) from glycolysis is used by the cytosolic enzyme glycerol-3-phosphate dehydrogenase [NAD(+)] to synthesize sn-glycerol 3-phosphate. Second, the mitochondrial outer membrane enzyme glycerol-3-phosphate acyltransferase esterifies an acyl-group to the sn-1 position of sn-glycerol 3-phosphate to form 1-acyl-sn-glycerol 3-phosphate (lysophosphatidic acid or LPA). Third, the enzyme 1-acyl-sn-glycerol-3-phosphate acyltransferase converts LPA into phosphatidic acid (PA or 1,2-diacyl-sn-glycerol 3-phosphate) by esterifying an acyl-group to the sn-2 position of the glycerol backbone. PA is then transferred to the inner mitochondrial membrane to continue cardiolipin synthesis. Fourth, magnesium-dependent phosphatidate cytidylyltransferase catalyzes the conversion of PA into CDP-diacylglycerol. Fifth, CDP-diacylglycerol--glycerol-3-phosphate 3-phosphatidyltransferase synthesizes phosphatidylglycerophosphate (PGP). Sixth, phosphatidylglycerophosphatase and protein-tyrosine phosphatase dephosphorylates PGP to form phosphatidylglycerol (PG). Last, cardiolipin synthase catalyzes the synthesis of cardiolipin by transferring a phosphatidyl group from a second CDP-diacylglycerol to PG. It requires a divalent metal cation cofactor.

References:
PMID 15057822, PMID 22673903, PMID 15489334, PMID 15632090